Path2Models BMID000000141904: Lysine degradation
Organism: Ketogulonicigenium vulgare (strain Y25)
8 reactions and 7 genes.
The model assigns no subsystems; reactions are grouped by the KEGG pathway of their KEGG reaction, so a group may be only a fragment of its pathway. Arrows are two-way because the pipeline did not curate directions.

reaction | equation | compartment | EC | gene rule | PMID
MNXR15177_i: D-Lysine:2-oxocarboxylate aminotransferase | a 2-oxocarboxylate + D-lysinium(1+) ⇌ a D-amino acid + 6-amino-2-oxohexanoic acid zwitterion | intracellular | 2.6.1.21 | EIO_0362 | -
MNXR48472_i: 2-Oxoadipate:lipoamde 2-oxidoreductase(decarboxylating and acceptor-succinylating) | 2 H(+) + 2-oxoadipate(2-) + Enzyme N6-(lipoyl)lysine ⇌ CO(2) + [Dihydrolipoyllysine-residue succinyltransferase] S-glutaryldihydrolipoyllysine | intracellular | 1.2.4.2 | EIO_0115 | -
MNXR15077_i: Glutaryl-CoA:dihydrolipoamide S-succinyltransferase | dihydrolipoylprotein + glutaryl-CoA(5-) ⇌ CoA + [Dihydrolipoyllysine-residue succinyltransferase] S-glutaryldihydrolipoyllysine | intracellular | 2.3.1.61 | EIO_0113 | -
MNXR3345_i: L-Lysine 2,3-aminomutase | L-lysinium(1+) ⇌ (3S)-3,6-diammoniohexanoate | intracellular | 5.4.3.2 | EIO_2476 or MetaCyc_GHQW_2476_MONOMER | -
MNXR6765_i: (3S)-3,6-Diaminohexanoate 5,6-aminomutase | (3S)-3,6-diammoniohexanoate ⇌ (3S,5S)-3,5-diammoniohexanoate | intracellular | 5.4.3.3 | - | -
MNXR7279_i: L-erythro-3,5-diaminohexanoate:NAD+ oxidoreductase (deaminating) | H(+) + NADH(2-) + NH4(+) + (5S)-5-amino-3-oxohexanoic acid zwitterion ⇌ (3S,5S)-3,5-diammoniohexanoate + H2O + NAD(+) | intracellular | 1.4.1.11, 1.4.1.- | - | -
MNXR6959_i: 4-Trimethylammoniobutanal:NAD+ 1-oxidoreductase | H2O + NAD(+) + 4-trimethylammoniobutanal ⇌ 2 H(+) + NADH(2-) + 4-(trimethylammonio)butanoate | intracellular | 1.2.1.3, 1.2.1.47 | EIO_2321 or EIO_2382 | -
MNXR8615_i: L-3-Aminobutyryl-CoA ammonia-lyase | NH4(+) + crotonoyl-CoA(4-) ⇌ L-3-aminobutanoyl-CoA(3-) | intracellular | 4.3.1.14 | - | -